Tryptophan metabolism in Streptococcus suis ST3
Subsystem of Path2Models BMID000000140480, a genome-scale metabolic model of Streptococcus suis ST3. It holds 4 reactions and 4 genes.
The model assigns no subsystems; reactions are grouped by the KEGG pathway of their KEGG reaction, so a group may be only a fragment of its pathway. Arrows are two-way because the pipeline did not curate directions.

- CoA + acetoacetyl-CoA(4-) ⇌ 2 acetyl-CoA(4-) in the intracellular. Acetyl-CoA:acetyl-CoA C-acetyltransferase (EC 2.3.1.16, 2.3.1.9), encoded by SSUST3_1486.
- H2O + indole-3-acetamide ⇌ NH4(+) + indole-3-acetate in the intracellular. Indole-3-acetamide amidohydrolase (EC 3.5.1.4), encoded by SSUST3_0312 or MetaCyc_GHXD_334_MONOMER.
- H2O + quinolinate(2-) ⇌ cis,cis-2-amino-3-(3-oxoprop-1-enyl)but-2-enedioate in the intracellular. R04293, no gene assigned.
- H2O + crotonoyl-CoA(4-) ⇌ (S)-3-hydroxybutanoyl-CoA(4-) in the intracellular. (S)-3-Hydroxybutanoyl-CoA hydro-lyase (EC 4.2.1.-, 4.2.1.116, 4.2.1.17, 4.2.1.55), encoded by MetaCyc_GHXD_1663_MONOMER.

Genes: SSUST3_1486, SSUST3_0312, MetaCyc_GHXD_334_MONOMER, MetaCyc_GHXD_1663_MONOMER